Phenylalanine, tyrosine and tryptophan biosynthesis in an organism or community that the file does not name
Subsystem of SRR9206083.asm1 (Gibbons-Lab/2021_microbiome_course_data), a genome-scale metabolic model of an organism or community that the file does not name. It holds 3 reactions and 4 genes.
The model file names no subsystems; reactions are grouped by the subsystem or pathway that their identifiers have in BiGG, VMH, KEGG or MetaCyc, so a group may be only a fragment of its pathway.

1. Anthranilate synthase 2, EC 4.1.3.27
   Chorismate + Ammonium -> Anthranilate + H2O + H+ + Pyruvate  (cytosol)
   Genes: k141_85_46 or k141_85_47 or (k141_85_46 and k141_85_47)
   KEGG R00985; MetaNetX MNXR95844

2. L-Arogenate hydro-lyase, EC 4.2.1.51, 4.2.1.91
   L-Arogenate -> CO2 + H2O + L-Phenylalanine  (cytosol)
   Genes: k141_8_102
   Rhea 12536, 12537; KEGG R00691; MetaNetX MNXR95958

3. Quinate dehydrogenase  NADP
   NADP+ + Quinate <-> 3-Dehydroquinate + H+ + NADPH  (cytosol)
   Genes: k141_115_123